L-threonine degradation I in an organism or community that the file does not name
Subsystem of L_lactis_3A (DriesClose/Validation-PaRMMoSaHN), a genome-scale metabolic model of an organism or community that the file does not name. It holds 4 reactions and 6 genes.

- L-Serine -> Pyruvate + NH3 in the cytosol. L-serine ammonia-lyase (EC 4.3.1.19, 4.2.1.16), encoded by EABAIN_04440 and EABAIN_04445. KEGG R00220, R00223; MetaNetX MNXR104339.
- Phosphate + Propionyl-CoA <-> CoA + Propionyl phosphate in the cytosol. propanoyl-CoA:phosphate propanoyltransferase (EC 2.3.1.222), encoded by EABAIN_08950. KEGG R00921; MetaNetX MNXR102416.
- L-Threonine -> NH3 + 2-Oxobutyrate in the cytosol. L-threonine ammonia-lyase (2-oxobutanoate-forming) (EC 4.3.1.19, 4.2.1.16), encoded by EABAIN_06490. KEGG R00996; MetaNetX MNXR104714.
- H+ + ATP + Isobutyrate <-> ADP + 2-Methylpropionyl phosphate in the cytosol. ATP:branched-chain-fatty-acid 1-phosphotransferase (EC 2.7.2.7, 2.7.2.1, 2.7.2.15, 2.7.2.14), encoded by EABAIN_11190 or EABAIN_11195. KEGG R04002; MetaNetX MNXR108581.

Genes: EABAIN_04440, EABAIN_04445, EABAIN_08950, EABAIN_06490, EABAIN_11190, EABAIN_11195